Organism: Homo sapiens
Category: Metabolite Pathway / Metabolic

Description
A triglyceride (TG, triacylglycerol, TAG, or triacylglyceride) is an ester derived from glycerol and three fatty acids. Triglycerides are the main constituents of body fat in humans and other animals, as well as vegetable fat. They are also present in the blood to enable the bidirectional transference of adipose fat and blood glucose from the liver, and are a major component of human skin oils. (Wikipedia) De novo biosynthesis of triglycerides is also known as the phosphatidic acid pathway, and it is mainly associated with the liver and adipose tissue. All membrane-localized enzymes are coloured dark green in the image. First, dihydroxyacetone phosphate (or glycerone phosphate) from glycolysis is used by the cytosolic enzyme glycerol-3-phosphate dehydrogenase [NAD(+)] to synthesize sn-glycerol 3-phosphate. Second, the mitochondrial outer membrane enzyme glycerol-3-phosphate acyltransferase esterifies an acyl-group to the sn-1 position of sn-glycerol 3-phosphate to form 1-acyl-sn-glycerol 3-phosphate (lysophosphatidic acid or LPA). The next three steps are localized to the endoplasmic reticulum membrane. The enzyme 1-acyl-sn-glycerol-3-phosphate acyltransferase converts LPA into phosphatidic acid (1,2-diacyl-sn-glycerol 3-phosphate) by esterifying an acyl-group to the sn-2 position of the glycerol backbone. Next, magnesium-dependent phosphatidate phosphatase catalyzes the conversion of phosphatidic acid into diacylglycerol. Last, the enzyme diacylglycerol O-acyltransferase synthesizes triacylglycerol from diacylglycerol and a fatty acyl-CoA.

Proteins
Glycerol-3-phosphate acyltransferase 1, mitochondrial (GPAM, Q9HCL2); Glycerol-3-phosphate dehydrogenase [NAD(+)], cytoplasmic (GPD1, P21695); 1-acyl-sn-glycerol-3-phosphate acyltransferase alpha (AGPAT1, Q99943); Diacylglycerol O-acyltransferase 1 (DGAT1, O75907); Phosphatidate phosphatase LPIN1 (LPIN1, Q14693)

Metabolites
Coenzyme A; DG(16:0/20:5(5Z,8Z,11Z,14Z,17Z)/0:0); Dihydroxyacetone phosphate; Eicosapentaenoyl-CoA; Glycerol 3-phosphate; Hydrogen Ion; LPA(16:0/0:0); NAD; NADH; PA(16:0/20:5(5Z,8Z,11Z,14Z,17Z)); Palmityl-CoA; Phosphate; TG(16:0/20:5(5Z,8Z,11Z,14Z,17Z)/16:0); Water

Steps
1. NADH + Dihydroxyacetone phosphate + Hydrogen Ion => NAD + Glycerol 3-phosphate; catalyst: Glycerol-3-phosphate dehydrogenase [NAD(+)], cytoplasmic (GPD1)
2. Palmityl-CoA + Glycerol 3-phosphate => Coenzyme A + LPA(16:0/0:0); catalyst: Glycerol-3-phosphate acyltransferase 1, mitochondrial (GPAM)
3. Eicosapentaenoyl-CoA + LPA(16:0/0:0) => Coenzyme A + PA(16:0/20:5(5Z,8Z,11Z,14Z,17Z)); catalyst: 1-acyl-sn-glycerol-3-phosphate acyltransferase alpha (AGPAT1)
4. Water + PA(16:0/20:5(5Z,8Z,11Z,14Z,17Z)) => DG(16:0/20:5(5Z,8Z,11Z,14Z,17Z)/0:0) + Phosphate; catalyst: Phosphatidate phosphatase LPIN1 (LPIN1)
5. Palmityl-CoA + DG(16:0/20:5(5Z,8Z,11Z,14Z,17Z)/0:0) => Coenzyme A + TG(16:0/20:5(5Z,8Z,11Z,14Z,17Z)/16:0); catalyst: Diacylglycerol O-acyltransferase 1 (DGAT1)

Linked pathways
Glycolysis via Dihydroxyacetone phosphate

References
PMID 18238778, PMID 21873652, PMID 16214399, PMID 8944226, PMID 24549054, PMID 7772607, PMID 14702039, PMID 17974005

Pathway: De Novo Triacylglycerol Biosynthesis TG(16:0/20:5(5Z,8Z,11Z,14Z,17Z)/16:0) (SMP0018170, PW019045)